One subsystem of SRR9206458.asm1 (Gibbons-Lab/2021_microbiome_course_data), a genome-scale metabolic model of an organism or community that the file does not name: 3 reactions and 1 gene.
The model file names no subsystems; reactions are grouped by the subsystem or pathway that their identifiers have in BiGG, VMH, KEGG or MetaCyc, so a group may be only a fragment of its pathway.

1. Adenosine 5'-phosphosulfate reductase;, EC 1.8.4.10
   Adenosine 5'-phosphosulfate + Reduced thioredoxin → AMP + 2 H+ + Sulfite + Oxidized thioredoxin  (cytosol)
   Genes: k141_46_36

2. FMNH2 dependent monooxygenase  pentanesulfonate
   Reduced FMN + O2 + Pentanesulfonate → FMN C17H19N4O9P + H2O + H+ + Pentanal + Sulfite  (cytosol)

3. Metanesulfonate reductase  NADPH2, EC 1.8.2.2
   Methanethiol + 3 H2O + 3 NADP+ ⇌ 4 H+ + Methanesulfonate + 3 NADPH  (cytosol)

Subsystem: Sulfur metabolism